One subsystem of iE2348C_1286 (pascalaldo/bigg_models_data), a genome-scale metabolic model of an organism or community that the file does not name: 4 reactions and 4 genes.

1. glyoxalate carboligase, EC 4.1.1.47
   2 Glyoxylate + H+ => CO2 + 2-Hydroxy-3-oxopropanoate  (cytosol)
   Genes: E2348C_0441

2. glycerate kinase, EC 2.7.1.31
   (R)-Glycerate + ATP => H+ + ADP + 3-Phospho-D-glycerate  (cytosol)
   Genes: E2348C_0447

3. Glycolate dehydrogenase (NAD), EC 1.1.1.26, 1.1.1.29, 1.1.1.79
   Glyoxylate + H+ + NADH => Glycolate + NAD+  (cytosol)
   Genes: E2348C_3805 or E2348C_1123

4. Glycolate dehydrogenase (NADP), EC 1.1.1.79
   Glyoxylate + H+ + NADPH => Glycolate + NADP+  (cytosol)
   Genes: E2348C_1123 or E2348C_3805

Subsystem: Glyoxylate Metabolism